Cardiolipin Biosynthesis CL(18:2(9Z,12Z)/16:0/22:6(4Z,7Z,10Z,13Z,16Z,19Z)/22:6(4Z,7Z,10Z,13Z,16Z,19Z)) (SMP0071185, PW072201)

Organism: Mus musculus
Category: Metabolic

Summary:
Cardiolipin (CL) is an important component of the inner mitochondrial membrane where it constitutes about 20% of the total lipid composition. It is essential for the optimal function of numerous enzymes that are involved in mitochondrial energy metabolism (Wikipedia). Cardiolipin biosynthesis occurs mainly in the mitochondria, but there also exists an alternative synthesis route for CDP-diacylglycerol that takes place in the endoplasmic reticulum. This second route may supplement this pathway. All membrane-localized enzymes are coloured dark green in the image. First, dihydroxyacetone phosphate (or glycerone phosphate) from glycolysis is used by the cytosolic enzyme glycerol-3-phosphate dehydrogenase [NAD(+)] to synthesize sn-glycerol 3-phosphate. Second, the mitochondrial outer membrane enzyme glycerol-3-phosphate acyltransferase esterifies an acyl-group to the sn-1 position of sn-glycerol 3-phosphate to form 1-acyl-sn-glycerol 3-phosphate (lysophosphatidic acid or LPA). Third, the enzyme 1-acyl-sn-glycerol-3-phosphate acyltransferase converts LPA into phosphatidic acid (PA or 1,2-diacyl-sn-glycerol 3-phosphate) by esterifying an acyl-group to the sn-2 position of the glycerol backbone. PA is then transferred to the inner mitochondrial membrane to continue cardiolipin synthesis. Fourth, magnesium-dependent phosphatidate cytidylyltransferase catalyzes the conversion of PA into CDP-diacylglycerol. Fifth, CDP-diacylglycerol--glycerol-3-phosphate 3-phosphatidyltransferase synthesizes phosphatidylglycerophosphate (PGP). Sixth, phosphatidylglycerophosphatase and protein-tyrosine phosphatase dephosphorylates PGP to form phosphatidylglycerol (PG). Last, cardiolipin synthase catalyzes the synthesis of cardiolipin by transferring a phosphatidyl group from a second CDP-diacylglycerol to PG. It requires a divalent metal cation cofactor.

Reactions:
1. NADH + Dihydroxyacetone phosphate + Hydrogen Ion => NAD + Glycerol 3-phosphate; enzyme: Glycerol-3-phosphate dehydrogenase [NAD(+)], cytoplasmic (Gpd1)
2. Linoleoyl-CoA + Glycerol 3-phosphate => Coenzyme A + LPA(18:2(9Z,12Z)/0:0); enzyme: Glycerol-3-phosphate acyltransferase 1, mitochondrial (Gpam)
3. Palmityl-CoA + LPA(18:2(9Z,12Z)/0:0) => Coenzyme A + PA(18:2(9Z,12Z)/16:0); enzyme: 1-acyl-sn-glycerol-3-phosphate acyltransferase epsilon (Agpat5)
4. Transport: PA(18:2(9Z,12Z)/16:0) [Mitochondrial Outer Membrane] => PA(18:2(9Z,12Z)/16:0) [Mitochondrial Inner Membrane]
5. Cytidine triphosphate + PA(18:2(9Z,12Z)/16:0) => CDP-DG(18:2(9Z,12Z)/16:0) + Pyrophosphate; enzyme: Phosphatidate cytidylyltransferase 2 (Cds2); EC 2.7.7.41
6. CDP-DG(18:2(9Z,12Z)/16:0) + Glycerol 3-phosphate => Cytidine monophosphate + PGP(18:2(9Z,12Z)/16:0); enzyme: CDP-diacylglycerol--glycerol-3-phosphate 3-phosphatidyltransferase, mitochondrial (Pgs1); EC 2.7.8.5
7. Water + PGP(18:2(9Z,12Z)/16:0) => PG(18:2(9Z,12Z)/16:0) + Phosphate; enzyme: Phosphatidylglycerophosphatase and protein-tyrosine phosphatase 1 (Ptpmt1)
8. PG(18:2(9Z,12Z)/16:0) + CDP-DG(22:6(4Z,7Z,10Z,13Z,16Z,19Z)/22:6(4Z,7Z,10Z,13Z,16Z,19Z)) => Cytidine monophosphate + CL(18:2(9Z,12Z)/16:0/22:6(4Z,7Z,10Z,13Z,16Z,19Z)/22:6(4Z,7Z,10Z,13Z,16Z,19Z)); enzyme: Cardiolipin synthase (CMP-forming) (Crls1)

Linked pathways:
Glycolysis via Dihydroxyacetone phosphate

Proteins:
Glycerol-3-phosphate acyltransferase 1, mitochondrial (Gpam, Q61586); Phosphatidylglycerophosphatase and protein-tyrosine phosphatase 1 (Ptpmt1, Q66GT5); CDP-diacylglycerol--glycerol-3-phosphate 3-phosphatidyltransferase, mitochondrial (Pgs1, Q8BHF7); Phosphatidate cytidylyltransferase 2 (Cds2, Q99L43); 1-acyl-sn-glycerol-3-phosphate acyltransferase epsilon (Agpat5, Q9D1E8); Cardiolipin synthase (CMP-forming) (Crls1, Q80ZM8); Glycerol-3-phosphate dehydrogenase [NAD(+)], cytoplasmic (Gpd1, P13707)

Metabolites:
CDP-DG(18:2(9Z,12Z)/16:0); CDP-DG(22:6(4Z,7Z,10Z,13Z,16Z,19Z)/22:6(4Z,7Z,10Z,13Z,16Z,19Z)); CL(18:2(9Z,12Z)/16:0/22:6(4Z,7Z,10Z,13Z,16Z,19Z)/22:6(4Z,7Z,10Z,13Z,16Z,19Z)); Coenzyme A; Cytidine monophosphate; Cytidine triphosphate; Dihydroxyacetone phosphate; Glycerol 3-phosphate; Hydrogen Ion; LPA(18:2(9Z,12Z)/0:0); Linoleoyl-CoA; NAD; NADH; PA(18:2(9Z,12Z)/16:0); PG(18:2(9Z,12Z)/16:0); PGP(18:2(9Z,12Z)/16:0); Palmityl-CoA; Phosphate; Pyrophosphate; Water